One subsystem of GCA_001729785.1 (dienerlab/2026_strain_course), a genome-scale metabolic model of an organism or community that the file does not name: 77 reactions and 20 genes.

1. ATP:D-glucose 6-phosphotransferase, EC 2.7.1.1, 2.7.1.2
   D-Glucose + ATP -> H+ + ADP + D-glucose-6-phosphate  (cytosol)
   Genes: CP017183_1_3029

2. D-glucose-6-phosphate aldose-ketose-isomerase, EC 5.3.1.9
   D-glucose-6-phosphate <-> D-fructose-6-phosphate  (cytosol)
   Genes: CP017183_1_273 or CP017183_1_3494

3. ATP:D-fructose-6-phosphate 1-phosphotransferase, EC 2.7.1.11
   ATP + D-fructose-6-phosphate -> H+ + ADP + D-fructose-1,6-bisphosphate  (cytosol)
   Genes: CP017183_1_1777 or CP017183_1_4217

4. D-fructose-1,6-bisphosphate D-glyceraldehyde-3-phosphate-lyase (glycerone-phosphate-forming), EC 4.1.2.13
   D-fructose-1,6-bisphosphate <-> Glycerone-phosphate + Glyceraldehyde3-phosphate  (cytosol)
   Genes: CP017183_1_2825 or CP017183_1_328 or CP017183_1_3561 or CP017183_1_3760

5. D-glyceraldehyde-3-phosphate aldose-ketose-isomerase, EC 5.3.1.1
   Glyceraldehyde3-phosphate <-> Glycerone-phosphate  (cytosol)
   Genes: CP017183_1_4213

6. Sedoheptulose 1,7-bisphosphate D-glyceraldehyde-3-phosphate-lyase, EC 4.1.2.13
   Sedoheptulose 1,7-bisphosphate <-> Glycerone-phosphate + D-Erythrose4-phosphate  (cytosol)
   Genes: CP017183_1_2825 or CP017183_1_328 or CP017183_1_3561 or CP017183_1_3760

7. D-Fructose 1-phosphate D-glyceraldehyde-3-phosphate-lyase, EC 4.1.2.13
   D-fructose-1-phosphate <-> Glycerone-phosphate + D-Glyceraldehyde  (cytosol)
   Genes: CP017183_1_2825 or CP017183_1_328 or CP017183_1_3561 or CP017183_1_3760

8. beta-D-fructose-1,6-bisphosphate D-glyceraldehyde-3-phosphate-lyase (glycerone-phosphate-forming), EC 4.1.2.13
   1,6-di-O-phosphonato-beta-D-fructofuranose <-> Glycerone-phosphate + Glyceraldehyde3-phosphate  (cytosol)
   Genes: CP017183_1_2825 or CP017183_1_328 or CP017183_1_3561 or CP017183_1_3760

9. D-Glyceraldehyde-3-phosphate:NAD+ oxidoreductase(phosphorylating), EC 1.2.1.12
   Phosphate + NAD + Glyceraldehyde3-phosphate <-> H+ + NADH + 1,3-Bisphospho-D-glycerate  (cytosol)
   Genes: CP017183_1_1731 or CP017183_1_2523 or CP017183_1_3563

10. ATP:3-phospho-D-glycerate 1-phosphotransferase, EC 2.7.2.3
   ATP + 3-Phosphoglycerate <-> ADP + 1,3-Bisphospho-D-glycerate  (cytosol)
   Genes: CP017183_1_3562

11. 3-phospho-D-glycerate 1,2-phosphomutase, EC 5.4.2.11
   H+ + 1,3-Bisphospho-D-glycerate -> DPG  (cytosol)
   Genes: CP017183_1_1261

12. 2,3-bisphospho-D-glycerate 2-phosphohydrolase, EC 5.4.2.11
   H2O + DPG -> Phosphate + 2 H+ + 3-Phosphoglycerate  (cytosol)
   Genes: CP017183_1_1261

13. 2-Phospho-D-glycerate 2,3-phosphomutase, EC 5.4.2.12
   2-Phospho-D-glycerate <-> 3-Phosphoglycerate  (cytosol)
   Genes: CP017183_1_1261 or CP017183_1_150

14. CTP:D-fructose-6-phosphate 1-phosphotransferase, EC 2.7.1.11
   CTP + D-fructose-6-phosphate -> H+ + CDP + D-fructose-1,6-bisphosphate  (cytosol)
   Genes: CP017183_1_1777 or CP017183_1_4217

15. CTP:pyruvate 2-O-phosphotransferase, EC 2.7.1.40
   H+ + Phosphoenolpyruvate + CDP -> Pyruvate + CTP  (cytosol)
   Genes: CP017183_1_1832 or CP017183_1_2597

16. CTP:Sedoheptulose 7-phosphate 1-phosphotransferase, EC 2.7.1.11
   CTP + Sedoheptulose7-phosphate -> H+ + CDP + Sedoheptulose 1,7-bisphosphate  (cytosol)
   Genes: CP017183_1_1777 or CP017183_1_4217

17. CTP:D-Tagatose 6-phosphate 1-phosphotransferase, EC 2.7.1.11
   CTP + D-Tagatose 6-phosphate -> H+ + CDP + D-Tagatose 1,6-biphosphate  (cytosol)
   Genes: CP017183_1_1777 or CP017183_1_4217

18. CTP:D-fructose-6-phosphate 1-phosphotransferase, EC 2.7.1.11
   CTP + 6-O-phosphonato-beta-D-fructofuranose -> H+ + CDP + 1,6-di-O-phosphonato-beta-D-fructofuranose  (cytosol)
   Genes: CP017183_1_1777 or CP017183_1_4217

19. UTP:D-fructose-6-phosphate 1-phosphotransferase, EC 2.7.1.11
   UTP + D-fructose-6-phosphate -> H+ + UDP + D-fructose-1,6-bisphosphate  (cytosol)
   Genes: CP017183_1_1777 or CP017183_1_4217

20. ITP:D-fructose-6-phosphate 1-phosphotransferase, EC 2.7.1.11
   ITP + D-fructose-6-phosphate -> H+ + IDP + D-fructose-1,6-bisphosphate  (cytosol)
   Genes: CP017183_1_1777 or CP017183_1_4217

21. ITP:pyruvate 2-O-phosphotransferase, EC 2.7.1.40
   H+ + Phosphoenolpyruvate + IDP -> Pyruvate + ITP  (cytosol)
   Genes: CP017183_1_1832 or CP017183_1_2597

22. ITP:D-glucose 6-phosphotransferase, EC 2.7.1.1, 2.7.1.2
   D-Glucose + ITP -> H+ + D-glucose-6-phosphate + IDP  (cytosol)
   Genes: CP017183_1_3029

23. alpha-D-Glucose 6-phosphate ketol-isomerase, EC 5.3.1.9
   D-glucose-6-phosphate <-> beta-D-Glucose 6-phosphate  (cytosol)
   Genes: CP017183_1_273 or CP017183_1_3494

24. beta-D-Glucose 6-phosphate ketol-isomerase, EC 5.3.1.9
   beta-D-Glucose 6-phosphate <-> D-fructose-6-phosphate  (cytosol)
   Genes: CP017183_1_273 or CP017183_1_3494

25. ITP:D-fructose 6-phosphotransferase, EC 2.7.1.1, 2.7.1.2
   D-Fructose + ITP -> H+ + IDP + D-fructose-6-phosphate  (cytosol)
   Genes: CP017183_1_3029

26. ITP:D-mannose 6-phosphotransferase, EC 2.7.1.1, 2.7.1.2
   ITP + D-Mannose -> H+ + IDP + D-mannose-6-phosphate  (cytosol)
   Genes: CP017183_1_3029

27. ITP:Sedoheptulose 7-phosphate 1-phosphotransferase, EC 2.7.1.11
   ITP + Sedoheptulose7-phosphate -> H+ + IDP + Sedoheptulose 1,7-bisphosphate  (cytosol)
   Genes: CP017183_1_1777 or CP017183_1_4217

28. ITP:D-glucosamine 6-phosphotransferase, EC 2.7.1.1, 2.7.1.2
   ITP + GLUM -> H+ + IDP + D-Glucosamine phosphate  (cytosol)
   Genes: CP017183_1_3029

29. ITP:D-hexose 6-phosphotransferase, EC 2.7.1.1, 2.7.1.2
   ITP + D-Hexose -> IDP + D-Hexose 6-phosphate  (cytosol)
   Genes: CP017183_1_3029

30. ITP:D-hexose 6-phosphotransferase, EC 2.7.1.1, 2.7.1.2
   ITP + Sorbitol -> H+ + IDP + Sorbitol 6-phosphate  (cytosol)
   Genes: CP017183_1_3029

31. ITP:D-Tagatose 6-phosphate 1-phosphotransferase, EC 2.7.1.11
   ITP + D-Tagatose 6-phosphate -> H+ + IDP + D-Tagatose 1,6-biphosphate  (cytosol)
   Genes: CP017183_1_1777 or CP017183_1_4217

32. ITP:D-glucose 6-phosphotransferase, EC 2.7.1.1, 2.7.1.2
   ITP + ALPHA-D-GLUCOSE -> H+ + IDP + 6-O-phosphonato-alpha-D-glucopyranose  (cytosol)
   Genes: CP017183_1_3029

33. alpha-D-Glucose 6-phosphate ketol-isomerase, EC 5.3.1.9
   6-O-phosphonato-alpha-D-glucopyranose <-> 6-O-phosphonato-beta-D-fructofuranose  (cytosol)
   Genes: CP017183_1_273 or CP017183_1_3494

34. UTP:D-fructose-6-phosphate 1-phosphotransferase, EC 2.7.1.11
   UTP + 6-O-phosphonato-beta-D-fructofuranose -> H+ + UDP + 1,6-di-O-phosphonato-beta-D-fructofuranose  (cytosol)
   Genes: CP017183_1_1777 or CP017183_1_4217

35. ITP:D-fructose-6-phosphate 1-phosphotransferase, EC 2.7.1.11
   ITP + 6-O-phosphonato-beta-D-fructofuranose -> H+ + IDP + 1,6-di-O-phosphonato-beta-D-fructofuranose  (cytosol)
   Genes: CP017183_1_1777 or CP017183_1_4217

36. ATP:D-fructose-6-phosphate 1-phosphotransferase, EC 2.7.1.11
   ATP + 6-O-phosphonato-beta-D-fructofuranose -> H+ + ADP + 1,6-di-O-phosphonato-beta-D-fructofuranose  (cytosol)
   Genes: CP017183_1_1777 or CP017183_1_4217

37. ITP:D-glucose 6-phosphotransferase, EC 2.7.1.1, 2.7.1.2
   beta-D-Glucose + ITP -> H+ + IDP + beta-D-Glucose 6-phosphate  (cytosol)
   Genes: CP017183_1_3029

38. ITP:D-fructose 6-phosphotransferase, EC 2.7.1.1, 2.7.1.2
   D-Fructose + ITP -> H+ + IDP + 6-O-phosphonato-beta-D-fructofuranose  (cytosol)
   Genes: CP017183_1_3029

39. ITP:D-mannose 6-phosphotransferase, EC 2.7.1.1, 2.7.1.2
   ITP + ALPHA-D-MANNOSE -> H+ + IDP + D-mannose-6-phosphate  (cytosol)
   Genes: CP017183_1_3029

40. ITP:D-mannose 6-phosphotransferase, EC 2.7.1.1, 2.7.1.2
   ITP + beta-D-Mannose -> H+ + IDP + D-mannose-6-phosphate  (cytosol)
   Genes: CP017183_1_3029

41. ITP:D-glucosamine 6-phosphotransferase, EC 2.7.1.1, 2.7.1.2
   ITP + beta-D-Glucosamine -> H+ + IDP + D-Glucosamine phosphate  (cytosol)
   Genes: CP017183_1_3029

42. 2-phospho-D-glycerate hydro-lyase (phosphoenolpyruvate-forming), EC 4.2.1.11
   2-Phospho-D-glycerate <-> H2O + Phosphoenolpyruvate  (cytosol)
   Genes: CP017183_1_3429

43. ATP:pyruvate 2-O-phosphotransferase, EC 2.7.1.40
   H+ + ADP + Phosphoenolpyruvate -> Pyruvate + ATP  (cytosol)
   Genes: CP017183_1_1832 or CP017183_1_2597

44. GTP:pyruvate 2-O-phosphotransferase, EC 2.7.1.40
   H+ + Phosphoenolpyruvate + GDP -> Pyruvate + GTP  (cytosol)
   Genes: CP017183_1_1832 or CP017183_1_2597

45. UTP:pyruvate 2-O-phosphotransferase, EC 2.7.1.40
   H+ + UDP + Phosphoenolpyruvate -> Pyruvate + UTP  (cytosol)
   Genes: CP017183_1_1832 or CP017183_1_2597

46. UTP:Sedoheptulose 7-phosphate 1-phosphotransferase, EC 2.7.1.11
   UTP + Sedoheptulose7-phosphate -> H+ + UDP + Sedoheptulose 1,7-bisphosphate  (cytosol)
   Genes: CP017183_1_1777 or CP017183_1_4217

47. UTP:D-Tagatose 6-phosphate 1-phosphotransferase, EC 2.7.1.11
   UTP + D-Tagatose 6-phosphate -> H+ + UDP + D-Tagatose 1,6-biphosphate  (cytosol)
   Genes: CP017183_1_1777 or CP017183_1_4217

48. dATP:pyruvate 2-O-phosphotransferase, EC 2.7.1.40
   H+ + Phosphoenolpyruvate + dADP -> Pyruvate + dATP  (cytosol)
   Genes: CP017183_1_1832 or CP017183_1_2597

49. dATP:D-glucose 6-phosphotransferase, EC 2.7.1.1, 2.7.1.2
   D-Glucose + dATP -> H+ + D-glucose-6-phosphate + dADP  (cytosol)
   Genes: CP017183_1_3029

50. dATP:D-fructose 6-phosphotransferase, EC 2.7.1.1, 2.7.1.2
   D-Fructose + dATP -> H+ + D-fructose-6-phosphate + dADP  (cytosol)
   Genes: CP017183_1_3029

51. dATP:D-mannose 6-phosphotransferase, EC 2.7.1.1, 2.7.1.2
   dATP + D-Mannose -> H+ + D-mannose-6-phosphate + dADP  (cytosol)
   Genes: CP017183_1_3029

52. dATP:D-glucosamine 6-phosphotransferase, EC 2.7.1.1, 2.7.1.2
   dATP + GLUM -> H+ + D-Glucosamine phosphate + dADP  (cytosol)
   Genes: CP017183_1_3029

53. dATP:D-hexose 6-phosphotransferase, EC 2.7.1.1, 2.7.1.2
   dATP + D-Hexose -> dADP + D-Hexose 6-phosphate  (cytosol)
   Genes: CP017183_1_3029

54. dATP:D-hexose 6-phosphotransferase, EC 2.7.1.1, 2.7.1.2
   dATP + Sorbitol -> H+ + dADP + Sorbitol 6-phosphate  (cytosol)
   Genes: CP017183_1_3029

55. dATP:D-glucose 6-phosphotransferase, EC 2.7.1.1, 2.7.1.2
   dATP + ALPHA-D-GLUCOSE -> H+ + dADP + 6-O-phosphonato-alpha-D-glucopyranose  (cytosol)
   Genes: CP017183_1_3029

56. dATP:D-glucose 6-phosphotransferase, EC 2.7.1.1, 2.7.1.2
   beta-D-Glucose + dATP -> H+ + dADP + beta-D-Glucose 6-phosphate  (cytosol)
   Genes: CP017183_1_3029

57. dATP:D-fructose 6-phosphotransferase, EC 2.7.1.1, 2.7.1.2
   D-Fructose + dATP -> H+ + dADP + 6-O-phosphonato-beta-D-fructofuranose  (cytosol)
   Genes: CP017183_1_3029

58. dATP:D-mannose 6-phosphotransferase, EC 2.7.1.1, 2.7.1.2
   dATP + ALPHA-D-MANNOSE -> H+ + D-mannose-6-phosphate + dADP  (cytosol)
   Genes: CP017183_1_3029

59. dATP:D-mannose 6-phosphotransferase, EC 2.7.1.1, 2.7.1.2
   dATP + beta-D-Mannose -> H+ + D-mannose-6-phosphate + dADP  (cytosol)
   Genes: CP017183_1_3029

60. dATP:D-glucosamine 6-phosphotransferase, EC 2.7.1.1, 2.7.1.2
   dATP + beta-D-Glucosamine -> H+ + D-Glucosamine phosphate + dADP  (cytosol)
   Genes: CP017183_1_3029

61. dGTP:pyruvate 2-O-phosphotransferase, EC 2.7.1.40
   H+ + Phosphoenolpyruvate + dGDP -> Pyruvate + dGTP  (cytosol)
   Genes: CP017183_1_1832 or CP017183_1_2597

62. NTP:pyruvate O2-phosphotransferase, EC 2.7.1.40
   H+ + Phosphoenolpyruvate + NDP -> Pyruvate + NTP  (cytosol)
   Genes: CP017183_1_1832 or CP017183_1_2597

63. ATP:D-fructose 6-phosphotransferase, EC 2.7.1.1, 2.7.1.2
   ATP + D-Fructose -> H+ + ADP + D-fructose-6-phosphate  (cytosol)
   Genes: CP017183_1_2200 or CP017183_1_3029

64. ATP:D-mannose 6-phosphotransferase, EC 2.7.1.1, 2.7.1.2
   ATP + D-Mannose -> H+ + ADP + D-mannose-6-phosphate  (cytosol)
   Genes: CP017183_1_3029

65. ATP:beta-D-glucose 6-phosphotransferase, EC 2.7.1.1, 2.7.1.2
   beta-D-Glucose + ATP -> H+ + ADP + beta-D-Glucose 6-phosphate  (cytosol)
   Genes: CP017183_1_3029

66. ATP:Sedoheptulose 7-phosphate 1-phosphotransferase, EC 2.7.1.11
   ATP + Sedoheptulose7-phosphate -> H+ + ADP + Sedoheptulose 1,7-bisphosphate  (cytosol)
   Genes: CP017183_1_1777 or CP017183_1_4217

67. ATP:D-glucosamine 6-phosphotransferase, EC 2.7.1.1, 2.7.1.2
   ATP + GLUM -> H+ + ADP + D-Glucosamine phosphate  (cytosol)
   Genes: CP017183_1_3029

68. ATP:D-hexose 6-phosphotransferase, EC 2.7.1.1, 2.7.1.2
   ATP + D-Hexose -> ADP + D-Hexose 6-phosphate  (cytosol)
   Genes: CP017183_1_3029

69. ATP:D-hexose 6-phosphotransferase, EC 2.7.1.1, 2.7.1.2
   ATP + Sorbitol -> H+ + ADP + Sorbitol 6-phosphate  (cytosol)
   Genes: CP017183_1_3029

70. ATP:D-tagatose-6-phosphate 1-phosphotransferase, EC 2.7.1.11
   ATP + D-Tagatose 6-phosphate -> H+ + ADP + D-Tagatose 1,6-biphosphate  (cytosol)
   Genes: CP017183_1_1777 or CP017183_1_4217

71. 3-Phospho-D-erythronate hydro-lyase, EC 4.2.1.11
   3-Phospho-D-erythronate <-> H2O + Phosphoenol-4-deoxy-3-tetrulosonate  (cytosol)
   Genes: CP017183_1_3429

72. ATP:D-fructose 6-phosphotransferase, EC 2.7.1.1, 2.7.1.2
   ATP + D-Fructose -> H+ + ADP + 6-O-phosphonato-beta-D-fructofuranose  (cytosol)
   Genes: CP017183_1_2200 or CP017183_1_3029

73. ATP:D-mannose 6-phosphotransferase, EC 2.7.1.1, 2.7.1.2
   ATP + ALPHA-D-MANNOSE -> H+ + ADP + D-mannose-6-phosphate  (cytosol)
   Genes: CP017183_1_3029

74. ATP:D-mannose 6-phosphotransferase, EC 2.7.1.1, 2.7.1.2
   ATP + beta-D-Mannose -> H+ + ADP + D-mannose-6-phosphate  (cytosol)
   Genes: CP017183_1_3029

75. ATP:alpha-D-glucose 6-phosphotransferase, EC 2.7.1.1, 2.7.1.2
   ATP + ALPHA-D-GLUCOSE -> H+ + ADP + 6-O-phosphonato-alpha-D-glucopyranose  (cytosol)
   Genes: CP017183_1_3029

76. ATP:D-glucosamine 6-phosphotransferase, EC 2.7.1.1, 2.7.1.2
   ATP + beta-D-Glucosamine -> H+ + ADP + D-Glucosamine phosphate  (cytosol)
   Genes: CP017183_1_3029

77. ATP:D-fructose 6-phosphotransferase, EC 2.7.1.1, 2.7.1.2
   ATP + FRUCTOSE -> H+ + ADP + 6-O-phosphonato-beta-D-fructofuranose  (cytosol)
   Genes: CP017183_1_2200 or CP017183_1_3029

Subsystem: glycolysis III (from glucose)